Folate biosynthesis - Helicobacter pylori PeCan18
KEGG pathway hca00790
Organism: Helicobacter pylori PeCan18 (Prokaryotes > Bacteria > Campylobacterota > Helicobacter)
The steps and any description are KEGG's general ones. This genome's genes are matched to them by orthology.
Class: Metabolism > Metabolism of cofactors and vitamins

## PreQ1 biosynthesis, GTP => 7-Aminomethyl-7-deazaguanine (module M00988, complete in this genome)
Step 1: GTP => Formamidopyrimidine nucleoside triphosphate. GTP + H2O <=> Formamidopyrimidine nucleoside triphosphate (R00428, EC 3.5.4.16). Catalysed by GTP cyclohydrolase IA: folE (HPPC18_04560); GTP cyclohydrolase I: HPPC18_04725.
Step 2: Formamidopyrimidine nucleoside triphosphate => 2,5-Diaminopyrimidine nucleoside triphosphate. Formamidopyrimidine nucleoside triphosphate + H2O <=> 2,5-Diaminopyrimidine nucleoside triphosphate + Formate (R05046, EC 3.5.4.16). Catalysed by GTP cyclohydrolase IA: folE; GTP cyclohydrolase I: HPPC18_04725.
Step 3: 2,5-Diaminopyrimidine nucleoside triphosphate <=> 2,5-Diamino-6-(5'-triphosphoryl-3',4'-trihydroxy-2'-oxopentyl)-amino-4-oxopyrimidine (R05048, EC 3.5.4.16). Catalysed by GTP cyclohydrolase IA: folE; GTP cyclohydrolase I: HPPC18_04725.
Step 4: 2,5-Diamino-6-(5'-triphosphoryl-3',4'-trihydroxy-2'-oxopentyl)-amino-4-oxopyrimidine => 7,8-Dihydroneopterin 3'-triphosphate. 7,8-Dihydroneopterin 3'-triphosphate + H2O <=> 2,5-Diamino-6-(5'-triphosphoryl-3',4'-trihydroxy-2'-oxopentyl)-amino-4-oxopyrimidine (R04639, EC 3.5.4.16). Catalysed by GTP cyclohydrolase IA: folE; GTP cyclohydrolase I: HPPC18_04725.
Step 5: 7,8-Dihydroneopterin 3'-triphosphate => 6-Carboxy-5,6,7,8-tetrahydropterin. 7,8-Dihydroneopterin 3'-triphosphate + H2O <=> 6-Carboxy-5,6,7,8-tetrahydropterin + Acetaldehyde + Triphosphate (R09959, EC 4.1.2.50). Catalysed by 6-pyruvoyltetrahydropterin/6-carboxytetrahydropterin synthase: HPPC18_04580.
Step 6: 6-Carboxy-5,6,7,8-tetrahydropterin => 7-Carboxy-7-carbaguanine. 6-Carboxy-5,6,7,8-tetrahydropterin <=> 7-Carboxy-7-carbaguanine + Ammonia (R10002, EC 4.3.99.3). Catalysed by 7-carboxy-7-deazaguanine synthase: HPPC18_04585.
Step 7: 7-Carboxy-7-carbaguanine => 7-Cyano-7-carbaguanine. 2 ATP + Ammonia + 7-Carboxy-7-carbaguanine <=> 2 AMP + 2 Diphosphate + 7-Cyano-7-carbaguanine (R09978, EC 6.3.4.20). Catalysed by 7-cyano-7-deazaguanine synthase: HPPC18_03080.
Step 8: 7-Cyano-7-carbaguanine => 7-Aminomethyl-7-carbaguanine. 7-Aminomethyl-7-carbaguanine + 2 NADP+ <=> 7-Cyano-7-carbaguanine + 2 NADPH + 2 H+ (R07605, EC 1.7.1.13). Catalysed by 7-cyano-7-deazaguanine reductase: HPPC18_07550.

## Molybdenum cofactor biosynthesis, GTP => molybdenum cofactor (module M00880, complete in this genome)
Step 1: GTP => (8S)-3',8-Cyclo-7,8-dihydroguanosine 5'-triphosphate. GTP + S-Adenosyl-L-methionine + Reduced acceptor <=> (8S)-3',8-Cyclo-7,8-dihydroguanosine 5'-triphosphate + 5'-Deoxyadenosine + L-Methionine + Acceptor (R09394, EC 4.1.99.22). Catalysed by GTP 3',8-cyclase: moaA (HPPC18_03800).
Step 2: (8S)-3',8-Cyclo-7,8-dihydroguanosine 5'-triphosphate => Precursor Z. (8S)-3',8-Cyclo-7,8-dihydroguanosine 5'-triphosphate + H2O <=> Precursor Z + Diphosphate (R11372, EC 4.6.1.17). Catalysed by cyclic pyranopterin monophosphate synthase: moaC (HPPC18_03940).
Step 3: Precursor Z => Molybdopterin. Precursor Z + 2 Thiocarboxy-[sulfur-carrier protein] <=> Molybdopterin + 2 Sulfur-carrier protein (R09395, EC 2.8.1.12). Catalysed by molybdopterin synthase catalytic subunit: HPPC18_03950.
Step 4: Molybdopterin => Adenylated molybdopterin. ATP + Molybdopterin <=> Diphosphate + Adenylated molybdopterin (R09726, EC 2.7.7.75). Catalysed by molybdopterin adenylyltransferase: mogA (HPPC18_03945).
Step 5: Adenylated molybdopterin => Molybdoenzyme molybdenum cofactor. Adenylated molybdopterin + Molybdate <=> Molybdoenzyme molybdenum cofactor + AMP + H2O (R09735, EC 2.10.1.1). Catalysed by molybdopterin molybdotransferase: HPPC18_00860.

## Tetrahydrofolate biosynthesis, GTP => THF (module M00126, partly present)
Step 1: GTP => Formamidopyrimidine nucleoside triphosphate. Reaction R00428 (folE, HPPC18_04725), as in step 1 of module M00988.
Step 2: Formamidopyrimidine nucleoside triphosphate => 2,5-Diaminopyrimidine nucleoside triphosphate. Reaction R05046 (folE, HPPC18_04725), as in step 2 of module M00988.
Step 3: 2,5-Diaminopyrimidine nucleoside triphosphate => 2,5-Diamino-6-(5'-triphosphoryl-3',4'-trihydroxy-2'-oxopentyl)-amino-4-oxopyrimidine. Reaction R05048 (folE, HPPC18_04725), as in step 3 of module M00988.
Step 4: 2,5-Diamino-6-(5'-triphosphoryl-3',4'-trihydroxy-2'-oxopentyl)-amino-4-oxopyrimidine => 7,8-Dihydroneopterin 3'-triphosphate. Reaction R04639 (folE, HPPC18_04725), as in step 4 of module M00988.
Step 5: 7,8-Dihydroneopterin 3'-triphosphate => Dihydroneopterin phosphate. Reaction R04638. No gene is listed for this step.
Step 6: Dihydroneopterin phosphate => 7,8-Dihydroneopterin. Reaction R04621. No gene is listed for this step.
Step 7: 7,8-Dihydroneopterin => 6-(Hydroxymethyl)-7,8-dihydropterin. 7,8-Dihydroneopterin <=> Glycolaldehyde + 6-(Hydroxymethyl)-7,8-dihydropterin (R03504, EC 4.1.2.25). Catalysed by 7,8-dihydroneopterin aldolase/epimerase/oxygenase: HPPC18_07050.
Step 8: 6-(Hydroxymethyl)-7,8-dihydropterin => 6-Hydroxymethyl-7,8-dihydropterin diphosphate. ATP + 6-(Hydroxymethyl)-7,8-dihydropterin <=> AMP + 6-Hydroxymethyl-7,8-dihydropterin diphosphate (R03503, EC 2.7.6.3). Catalysed by 2-amino-4-hydroxy-6-hydroxymethyldihydropteridine diphosphokinase: HPPC18_02045.
Step 9: From the product of step 7: 6-(Hydroxymethyl)-7,8-dihydropterin => Dihydropteroate. 6-(Hydroxymethyl)-7,8-dihydropterin + 4-Aminobenzoate <=> Dihydropteroate + H2O (R03066, EC 2.5.1.15). Catalysed by dihydropteroate synthase: HPPC18_06130.
Step 10: From the product of step 8: 6-Hydroxymethyl-7,8-dihydropterin diphosphate => Dihydropteroate. 6-Hydroxymethyl-7,8-dihydropterin diphosphate + 4-Aminobenzoate <=> Diphosphate + Dihydropteroate (R03067, EC 2.5.1.15). Catalysed by dihydropteroate synthase: HPPC18_06130.
Step 11: Dihydropteroate => Dihydrofolate. ATP + Dihydropteroate + L-Glutamate <=> ADP + Orthophosphate + Dihydrofolate (R02237, EC 6.3.2.12, 6.3.2.17). Catalysed by dihydrofolate synthase / folylpolyglutamate synthase: HPPC18_07755.
Step 12: Dihydrofolate <=> Tetrahydrofolate. Reaction R00936 or R00939. No gene is listed for this step.

## Further reactions
* GTP => 2,5-Diamino-6-(5-phospho-D-ribosylamino)pyrimidin-4(3H)-one. GTP + 4 H2O <=> Formate + 2,5-Diamino-6-(5-phospho-D-ribosylamino)pyrimidin-4(3H)-one + 2 Orthophosphate (R00425, EC 3.5.4.25). Catalysed by GTP cyclohydrolase II: ribA (HPPC18_03960); 3,4-dihydroxy 2-butanone 4-phosphate synthase / GTP cyclohydrolase II: HPPC18_03970.
* 7,8-Dihydroneopterin 3'-triphosphate => 6-Pyruvoyltetrahydropterin. 7,8-Dihydroneopterin 3'-triphosphate <=> 6-Pyruvoyltetrahydropterin + Triphosphate (R04286, EC 4.2.3.12). Catalysed by 6-pyruvoyltetrahydropterin/6-carboxytetrahydropterin synthase: HPPC18_04580.
* 7,8-Dihydroneopterin => 7,8-Dihydroxanthopterin. 7,8-Dihydroneopterin + Oxygen <=> 7,8-Dihydroxanthopterin + Formate + Glycolaldehyde (R11037, EC 1.13.11.81). Catalysed by 7,8-dihydroneopterin aldolase/epimerase/oxygenase: HPPC18_07050.
* 7,8-Dihydroneopterin <=> 7,8-Dihydromonapterin (R11073, EC 5.1.99.8). Catalysed by 7,8-dihydroneopterin aldolase/epimerase/oxygenase: HPPC18_07050.
* Tetrahydrofolate <=> THF-L-glutamate. ATP + Tetrahydrofolate + L-Glutamate <=> ADP + Orthophosphate + THF-L-glutamate (R00942, EC 6.3.2.17). Catalysed by dihydrofolate synthase / folylpolyglutamate synthase: HPPC18_07755.
* Molybdoenzyme molybdenum cofactor => Guanylyl molybdenum cofactor. Molybdoenzyme molybdenum cofactor + GTP <=> Guanylyl molybdenum cofactor + Diphosphate (R11581, EC 2.7.7.77). Catalysed by molybdenum cofactor guanylyltransferase: HPPC18_03805.
* THF-polyglutamate <=> THF-polyglutamate. ATP + THF-polyglutamate(n) + L-Glutamate <=> ADP + Orthophosphate + THF-polyglutamate(n+1) (R04241, EC 6.3.2.17). Catalysed by dihydrofolate synthase / folylpolyglutamate synthase: HPPC18_07755.

## Compounds on the reference map, across all species
GTP; Tetrahydrofolate; 5-Phospho-alpha-D-ribose 1-diphosphate; 4-Hydroxybenzoate; Chorismate; Glycolaldehyde; Dihydrobiopterin; Tetrahydrobiopterin; Dihydrofolate; Folate; 4-Aminobenzoate; Sepiapterin; Dihydropteroate; 5,6,7,8-Tetrahydromethanopterin; 6-(Hydroxymethyl)-7,8-dihydropterin; 2,5-Diamino-6-(5-phospho-D-ribosylamino)pyrimidin-4(3H)-one; Pyrimidodiazepine; 7,8-Dihydrobiopterin; THF-polyglutamate; 6-Pyruvoyltetrahydropterin; 6-Lactoyl-5,6,7,8-tetrahydropterin; 6-Hydroxymethyl-7,8-dihydropterin diphosphate; 7,8-Dihydroneopterin; 7,8-Dihydroneopterin 3'-triphosphate; Formamidopyrimidine nucleoside triphosphate; 2,5-Diaminopyrimidine nucleoside triphosphate; Molybdopterin; Dihydroneopterin phosphate; Neopterin; 7,8-Dihydromethanopterin; 2,5-Diamino-6-(5'-triphosphoryl-3',4'-trihydroxy-2'-oxopentyl)-amino-4-oxopyrimidine; Biopterin; THF-L-glutamate; 4-Amino-4-deoxychorismate; 4a-Hydroxytetrahydrobiopterin; 7-Cyano-7-carbaguanine; 7-Aminomethyl-7-carbaguanine; Molybdoenzyme molybdenum cofactor; Precursor Z; Tetrahydrosarcinapterin; Adenylated molybdopterin; Guanylyl molybdenum cofactor; 6-Carboxy-5,6,7,8-tetrahydropterin; 7-Carboxy-7-carbaguanine; L-threo-Tetrahydrobiopterin; 4-(beta-D-Ribofuranosyl)aniline 5'-phosphate; N-[(7,8-Dihydropterin-6-yl)methyl]-4-(beta-D-ribofuranosyl)aniline 5'-phosphate; 7,8-Dihydroneopterin 2'-phosphate; 7,8-Dihydroneopterin 2',3'-cyclic phosphate; 5,6,7,8-Tetrahydromonapterin; 7,8-Dihydromonapterin; 7,8-Dihydroxanthopterin; 7,8-Dihydromonapterin 3'-triphosphate; 4-(beta-D-Ribofuranosyl)phenol 5'-phosphate; (8S)-3',8-Cyclo-7,8-dihydroguanosine 5'-triphosphate; Cytidylyl molybdenum cofactor; Thio-molybdenum cofactor; 6-(1'-Hydroxy-2'-oxopropyl)-tetrahydropterin

## Modules complete in this genome
* Molybdenum cofactor biosynthesis, GTP => molybdenum cofactor (M00880)
* PreQ1 biosynthesis, GTP => 7-Aminomethyl-7-deazaguanine (M00988)

## Related pathways
* Purine metabolism; Benzoate degradation; Phenylalanine, tyrosine and tryptophan biosynthesis; One carbon pool by folate; Methane metabolism
